Organism: Rattus norvegicus
Category: Metabolic
Propagated by homology from PW023580

Summary:
A triglyceride (TG, triacylglycerol, TAG, or triacylglyceride) is an ester derived from glycerol and three fatty acids. Triglycerides are the main constituents of body fat in humans and other animals, as well as vegetable fat. They are also present in the blood to enable the bidirectional transference of adipose fat and blood glucose from the liver, and are a major component of human skin oils. (Wikipedia) De novo biosynthesis of triglycerides is also known as the phosphatidic acid pathway, and it is mainly associated with the liver and adipose tissue. All membrane-localized enzymes are coloured dark green in the image. First, dihydroxyacetone phosphate (or glycerone phosphate) from glycolysis is used by the cytosolic enzyme glycerol-3-phosphate dehydrogenase [NAD(+)] to synthesize sn-glycerol 3-phosphate. Second, the mitochondrial outer membrane enzyme glycerol-3-phosphate acyltransferase esterifies an acyl-group to the sn-1 position of sn-glycerol 3-phosphate to form 1-acyl-sn-glycerol 3-phosphate (lysophosphatidic acid or LPA). The next three steps are localized to the endoplasmic reticulum membrane. The enzyme 1-acyl-sn-glycerol-3-phosphate acyltransferase converts LPA into phosphatidic acid (1,2-diacyl-sn-glycerol 3-phosphate) by esterifying an acyl-group to the sn-2 position of the glycerol backbone. Next, magnesium-dependent phosphatidate phosphatase catalyzes the conversion of phosphatidic acid into diacylglycerol. Last, the enzyme diacylglycerol O-acyltransferase synthesizes triacylglycerol from diacylglycerol and a fatty acyl-CoA.

Pathway: De Novo Triacylglycerol Biosynthesis TG(20:1(11Z)/16:1(9Z)/20:4(8Z,11Z,14Z,17Z)) (PW173346)